Transport, golgi apparatus in Homo sapiens
Subsystem of Th17_Cell_SpecificModel (HelikarLab/COMO), a genome-scale metabolic model of Homo sapiens. It holds 19 reactions and 4 genes.

1. ADP/ATP Transporter, Golgi
   ADP [Golgi] + ATP [cytoplasm] => ADP [cytoplasm] + ATP [Golgi]

2. Ceramide Transport Protein
   N-Acylsphingosine [cytoplasm] <=> N-Acylsphingosine [Golgi]
   Genes: CERT1
   Note: non-vesicular intracellular transport of ceramide

3. Ceramide Transport Protein
   D-Glucosyl-N-Acylsphingosine [cytoplasm] <=> D-Glucosyl-N-Acylsphingosine [Golgi]
   Genes: CERT1
   Note: non-vesicular intracellular transport of glucocerebroside

4. Choline Phosphate Intracellular Transport
   Choline Phosphate [cytoplasm] <=> Choline Phosphate [Golgi]
   Note: unknown mechanism for transport - no strong evidence to indicate further lysosomal or golgi metabolism NJ

5. Transport of F1Alpha (from Golgi to Lysosome)
   F1Alpha [Golgi] <=> F1Alpha [lysosome]

6. Transport of Galactosyl Glucosyl Ceramide
   Galactosyl Glucosyl Ceramide [cytoplasm] <=> Galactosyl Glucosyl Ceramide [Golgi]
   Note: unknown mechanism for transport - however must get to other intracellular compartments (e.g. lysosome for degradation) NJ

7. Transport of gncore 2, Golgi Apparatus
   GlcNac-Alpha-1,4-Core 2 [Golgi] <=> GlcNac-Alpha-1,4-Core 2 [cytoplasm]

8. H2O Transport, Golgi Apparatus
   H2O [cytoplasm] <=> H2O [Golgi]

9. HMR 7431
   Protein-Linked Serine Residue (Glycosaminoglycan Attachment Site) [cytoplasm] <=> Protein-Linked Serine Residue (Glycosaminoglycan Attachment Site) [Golgi]

10. HMR 7432
   Protein-Linked Serine Residue (Glycosaminoglycan Attachment Site) [Golgi] <=> Protein-Linked Serine Residue (Glycosaminoglycan Attachment Site) [lysosome]

11. HMR 9667
   ((N-Acetyl-D-Glucosaminyl)5-(Alpha-D-Mannosyl)2-Beta-D-Mannosyl-Diacetylchitobiosyl)-L-Asparagine (Protein) [Golgi] <=> ((N-Acetyl-D-Glucosaminyl)5-(Alpha-D-Mannosyl)2-Beta-D-Mannosyl-Diacetylchitobiosyl)-L-Asparagine (Protein) [cytoplasm]

12. HMR 9669
   Core 5 [Golgi] <=> Core 5 [cytoplasm]

13. HMR 9670
   Core 7 [Golgi] <=> Core 7 [cytoplasm]

14. HMR 9671
   Core 8 [Golgi] <=> Core 8 [cytoplasm]

15. Proton Diffusion, Golgi Apparatus
   H+ [Golgi] <=> H+ [cytoplasm]

16. Phosphate Transport, Golgi Apparatus
   Orthophosphate [Golgi] => Orthophosphate [cytoplasm]

17. Sphingomyelin Intracellular Transport
   Sphingomyelin [cytoplasm] <=> Sphingomyelin [Golgi]
   Note: unknown mechanism for transport - however must get to other intracellular compartments (e.g. lysosome for degradation) NJ

18. Cholesterol Efflux (ATP Depedent), Golgi Apparatus, EC 2.8.2.2
   ATP [cytoplasm] + Cholesterol [Golgi] + H2O [cytoplasm] => ADP [cytoplasm] + Cholesterol [cytoplasm] + H+ [cytoplasm] + Orthophosphate [cytoplasm]
   Genes: ABCA1

19. HMR 1916
   Cholesterol [cytoplasm] <=> Cholesterol [Golgi]
   Genes: HDLBP or NPC1

Genes: CERT1, ABCA1, HDLBP, NPC1